EMBL GEMs Staphylococcus vitulinus F1028: genome-scale metabolic model of Staphylococcus vitulinus F1028
Built automatically with CarveMe from the RefSeq genome (Machado et al. 2018, PMID 30192979).

The model has 1218 reactions, 888 metabolites and 694 genes. Metabolites by compartment: cytosol 641, extracellular space 141, periplasm 106.
The model file names no subsystems; reactions are grouped by the subsystem or pathway that their identifiers have in BiGG, VMH, KEGG or MetaCyc, so a group may be only a fragment of its pathway.

Subsystems (reactions, genes):
- Exchange and demand reactions: 143, 0
- Cofactor and Prosthetic Group Biosynthesis: 95, 92
- Nucleotide Salvage Pathway: 89, 34
- Glycerophospholipid metabolism: 86, 11
- Transport: 80, 108
- Transport, Inner Membrane: 79, 33
- Alternate Carbon Metabolism: 61, 49
- Cell Envelope Biosynthesis: 58, 29
- Transport, extracellular: 42, 50
- Membrane Lipid Metabolism: 35, 16
- Transport, Outer Membrane Porin: 33, 1
- Purine and Pyrimidine Biosynthesis: 22, 22
- Methionine Metabolism: 22, 15
- Glycolysis / Gluconeogenesis: 21, 29
- Arginine and proline metabolism: 20, 21
- Tyrosine, Tryptophan, and Phenylalanine Metabolism: 18, 21
- Oxidative Phosphorylation: 18, 27
- Valine, leucine, and isoleucine metabolism: 16, 6
- Histidine metabolism: 14, 14
- Threonine and Lysine Metabolism: 13, 15
- Inorganic Ion Transport and Metabolism: 13, 1
- Cysteine Metabolism: 12, 13
- Pentose phosphate pathway: 12, 10
- Carbohydrates and related molecules: 10, 8
- Pyruvate metabolism: 9, 8
- Amino acids and related molecules: 9, 5
- Citric Acid Cycle: 9, 12
- 4 hydroxyphenylacetate catabolism: 7, 1
- Reactions with no subsystem: 7, 5
- Glycine and Serine Metabolism: 7, 8
- Sterol Biosynthesis: 6, 3
- Aromatic Compounds Degradation, B Ketoadipate pathway: 5, 2
- Fatty Acid Metabolism: 5, 0
- Folate Metabolism: 5, 4
- Anaplerotic Reactions: 5, 5
- TCA cycle: 4, 6
- Amino Acid Metabolism: 4, 3
- Alanine and Aspartate Metabolism: 4, 5
- Sulfur metabolism: 4, 2
- Butanoate metabolism: 4, 5
- Valine, leucine and isoleucine degradation: 4, 2
- Fatty acid synthesis: 4, 2
- Transport, Outer Membrane: 3, 1
- Fatty Acid Degradation: 3, 2
- Glycerolipid metabolism: 3, 5
- Methylglyoxal Metabolism: 3, 4
- Glycine, serine and threonine metabolism: 3, 4
- Pyrimidine metabolism: 3, 3
- Fatty acid activation: 3, 2
- Starch and sucrose metabolism: 3, 2
- Glutamate metabolism: 3, 6
- Glyoxylate and dicarboxylate metabolism: 3, 3
- Glyoxylate Metabolism: 3, 4
- NAD Metabolism: 3, 1
- Nitrogen metabolism: 3, 1
- Lipids: 2, 3
- Nucleotides: 2, 2
- Lipid & Cell Wall Metabolism: 2, 1
- Other Amino Acid Metabolism: 2, 2
- Nucleotide Metabolism: 2, 2
- Purine metabolism: 2, 2
- Riboflavin metabolism: 2, 2
- Polyprenyl Metabolism: 2, 1
- Fructose and mannose metabolism: 2, 3
- Phosphate and sulfur: 2, 3
- Membrane bioenergetics: 2, 1
- Vitamins and Cofactor Biosynthesis: 2, 0
- Biomass and maintenance functions: 2, 3
- Respiration: 2, 2
- Benzoate degradation: 1, 1
- Urea cycle and metabolism of amino groups: 1, 1
- Vitamins & Cofactor Biosynthesis: 1, 1
- Propanoate metabolism: 1, 1
- Alternate Carbon, Butanediol Metabolism: 1, 3
- Pyruvate Met: 1, 1
- Nucleotides and nucleic acids: 1, 1
- Stickland Reaction: 1, 1
- Redox Metabolism: 1, 1
- Urea cycle/amino group metabolism: 1, 1
- Alternate Carbon and Nitrogen source, Amines and Polyamines Metabolism: 1, 1
- Coenzymes and prosthetic groups: 1, 0
- Respiratory chain: 1, 0
- Glycolysis: 1, 0
- One carbon pool by folate: 1, 2
- Putative Transporters: 1, 1
- Calvin cycle/Pentose phosphate pathway: 1, 0
- Glutathione metabolism: 1, 1
- Tyrosine metabolism: 1, 1
- Central Metabolism: 1, 1
- Fatty acid elongation: 1, 2
- Channel-type facilitator: 1, 1
- Murein Recycling: 1, 1
- ATP-driven transport: 1, 2
- 1 2 Propanediol Catabolism: 1, 0
- Wood Ljungadhl Pathway: 1, 0
- Oxidoreduction of electron transfer metabolites: 1, 6
- Nicotinate and nicotinamide metabolism: 1, 1
- ORN transport: 1, 3
- Photorespiration/Glyoxylate Degredation: 1, 0
- Raffinose Metabolism: 1, 1
- Secondary transporters: 1, 0
- Alanine, aspartate and glutamate metabolism: 1, 0
- SUC transport: 1, 0
- Thiamine metabolism: 1, 1
- Tryptophan metabolism: 1, 1
- Aminosugar metabolism: 1, 1

Biomass reaction Biomass reaction: 0.000215957 10-Formyltetrahydrofolate + 0.497466 L-Alanine + 0.000215957 S-Adenosyl-L-methionine + 0.286451 L-Arginine + 0.233442 L-Asparagine + 0.233442 L-Aspartate + 52.4155 ATP + 0.00504062 Calcium + 0.00504062 Chloride + 0.000557809 Coenzyme A + 9.68419e-05 Co2+ + 0.129292 CTP + 0.000686609 Cu2+ + 0.0886878 L-Cysteine + 0.0253397 DATP + 0.0261638 DCTP + 0.0261638 DGTP + 0.0253397 DTTP + 0.000215957 Flavin adenine dinucleotide oxidized + 0.00650293 Fe2+ + 0.00756142 Fe3+ + 0.254849 L-Glutamine + 0.254849 L-Glutamate + 0.59329 Glycine + 0.208303 GTP + 47.0666 H2O + 0.0917461 L-Histidine + 0.281354 L-Isoleucine + 0.189029 Potassium + 0.436303 L-Leucine + 0.332324 L-Lysine + 0.148832 L-Methionine + 0.00840103 Magnesium + 0.000215957 5,10-Methylenetetrahydrofolate + 0.000669178 Mn2+ + 9.68419e-05 Menaquinol 8 + 0.00177318 Nicotinamide adenine dinucleotide + 0.000432883 Nicotinamide adenine dinucleotide phosphate + 0.179414 L-Phenylalanine + 0.214074 L-Proline + 0.000215957 Pyridoxal 5'-phosphate + 0.000215957 Riboflavin + 0.208977 L-Serine + 0.004201 Sulfate + 0.000215957 5,6,7,8-Tetrahydrofolate + 0.000215957 Thiamine diphosphate + 0.245675 L-Threonine + 0.0550478 L-Tryptophan + 0.133541 L-Tyrosine + 0.0968419 Undecaprenyl-diphospho-N-acetylmuramoyl-(N-acetylglucosamine)-L-ala-D-glu-meso-2,6-diaminopimeloyl-D-ala-D-ala + 0.139553 UTP + 0.409798 L-Valine + 0.000330231 Zinc => 52.2462 ADP + 52.2462 H+ + 52.242 Phosphate + 0.749462 Diphosphate